One subsystem of KBase model GCF_000252445.1, a genome-scale metabolic model of Deinococcus gobiensis I-0: 9 reactions and 5 genes.
The model file names no subsystems; reactions are grouped by the subsystem or pathway that their identifiers have in BiGG, VMH, KEGG or MetaCyc, so a group may be only a fragment of its pathway.

- D-Ribulose5-phosphate -> Formate + H+ + 3-4-dihydroxy-2-butanone4-phosphate in the cytosol. D-ribulose 5-phosphate formate-lyase (L-3,4-dihydroxybutan-2-one 4-phosphate-forming) (EC 4.1.99.12), encoded by DGO_RS00840.
- 4--1-D-Ribitylamino-5-aminouracil + 3-4-dihydroxy-2-butanone4-phosphate <-> 2 H2O + Phosphate + H+ + 6-7-Dimethyl-8--1-D-ribityllumazine in the cytosol. 5-amino-6-(D-ribitylamino)uracil butanedionetransferase (EC 2.5.1.78), encoded by DGO_RS00845.
- H+ + 2 6-7-Dimethyl-8--1-D-ribityllumazine -> Riboflavin + 4--1-D-Ribitylamino-5-aminouracil in the cytosol. 6,7-Dimethyl-8-(1-D-ribityl)lumazine:6,7-dimethyl-8-(1-D-ribityl)lumazine 2,3-butanediyltransferase (EC 2.5.1.9), encoded by DGO_RS00835.
- ATP + Riboflavin <-> ADP + FMN + H+ in the cytosol. ATP:riboflavin 5'-phosphotransferase (EC 2.7.1.26), encoded by DGO_RS05600.
- ATP + FMN -> PPi + FAD in the cytosol. ATP:FMN adenylyltransferase (EC 2.7.7.2), encoded by DGO_RS05600.
- 3 H2O + GTP -> PPi + Formate + 3 H+ + 2,5-Diamino-6-(5'-phosphoribosylamino)-4-pyrimidineone in the cytosol. GTP 7,8-8,9-dihydrolase (diphosphate-forming) (EC 3.5.4.25), encoded by DGO_RS00840.
- H2O + H+ + 2,5-Diamino-6-(5'-phosphoribosylamino)-4-pyrimidineone -> NH3 + 5-Amino-6--5-phosphoribosylaminouracil in the cytosol. 2,5-Diamino-6-hydroxy-4-(5-phosphoribosylamino)-pyrimidine 2-aminohydrolase (EC 3.5.4.26), encoded by DGO_RS00830.
- NADP + 5-Amino-6--5-phosphoribitylaminouracil <-> NADPH + H+ + 5-Amino-6--5-phosphoribosylaminouracil in the cytosol. 5-amino-6-(5-phosphoribitylamino)uracil:NADP+ 1'-oxidoreductase (EC 1.1.1.193), encoded by DGO_RS00830.
- H2O + 5-Amino-6--5-phosphoribitylaminouracil -> Phosphate + 4--1-D-Ribitylamino-5-aminouracil in the cytosol. pyrimidine phosphatase (EC 3.1.3.-, 3.1.3.104), no gene assigned.

Genes: DGO_RS00840, DGO_RS05600, DGO_RS00845, DGO_RS00835, DGO_RS00830

Subsystem: Riboflavin metabolism